One subsystem of Lactobacillus mucosae DSM 13345 (Tjmoutinho/Lactobacillus), a genome-scale metabolic model of Limosilactobacillus mucosae DSM 13345: 22 reactions and 17 genes.
The model file names no subsystems; reactions are grouped by the subsystem or pathway that their identifiers have in BiGG, VMH, KEGG or MetaCyc, so a group may be only a fragment of its pathway.

1. gamma-glutamyl-gamma aminobutyric acid dehydrogenase, EC 1.2.1.-
   H2O + NADP + gamma-glutamyl-gamma-butyraldehyde -> NADPH + 2 H+ + gamma-Glutamyl-GABA  (cytosol)
   Genes: 1423771_._3_._peg_._1321

2. L-Arginine iminohydrolase, EC 3.5.3.6
   H2O + L-Arginine -> NH3 + Citrulline  (cytosol)
   Genes: 1423771_._3_._peg_._577 or 1423771_._3_._peg_._577

3. 4-Guanidinobutanamide amidohydrolase, EC 3.5.1.4
   H2O + 4-Guanidinobutanamide -> NH3 + 4-Guanidinobutanoate  (cytosol)
   Genes: 1423771_._3_._peg_._739

4. 4-Guanidinobutanoate amidinohydrolase, EC 3.5.3.7
   H2O + 4-Guanidinobutanoate <-> Urea + GABA  (cytosol)
   Genes: 1423771_._3_._peg_._1311

5. L-Arginine:4-aminobutanoate amidinotransferase, EC 2.1.4.1
   L-Arginine + GABA <-> Ornithine + 4-Guanidinobutanoate  (cytosol)
   Genes: 1423771_._3_._peg_._1523

6. N2-Acetyl-L-ornithine:L-glutamate N-acetyltransferase, EC 2.3.1.35
   L-Glutamate + N-Acetylornithine <-> Ornithine + N-Acetyl-L-glutamate  (cytosol)
   Genes: 1423771_._3_._peg_._488

7. L-ornithine carboxy-lyase (putrescine-forming), EC 4.1.1.17
   Ornithine + H+ -> CO2 + Putrescine  (cytosol)
   Genes: 1423771_._3_._peg_._1315

8. Carbamoyl-phosphate:L-ornithine carbamoyltransferase, EC 2.1.3.3
   Ornithine + Carbamoylphosphate -> Phosphate + H+ + Citrulline  (cytosol)
   Genes: 1423771_._3_._peg_._1954

9. L-Proline:NADP+ 5-oxidoreductase, EC 1.5.1.2
   NADP + L-Proline <-> NADPH + 2 H+ + 1-Pyrroline-5-carboxylate  (cytosol)
   Genes: 1423771_._3_._peg_._1236

10. L-Proline:NAD+ 5-oxidoreductase, EC 1.5.1.2
   NAD + L-Proline <-> NADH + 2 H+ + 1-Pyrroline-5-carboxylate  (cytosol)
   Genes: 1423771_._3_._peg_._1236

11. carbamoyl-phosphate:N2-acetyl-L-ornithine carbamoyltransferase, EC 2.1.3.9
   Carbamoylphosphate + N-Acetylornithine -> Phosphate + H+ + N-Acetyl-L-citrulline  (cytosol)
   Genes: 1423771_._3_._peg_._1524 or 1423771_._3_._peg_._851

12. 4-aminobutanal:NAD+ 1-oxidoreductase, EC 1.2.1.-, 1.2.1.19, 1.2.1.3
   H2O + NAD + 4-Aminobutanal -> NADH + 2 H+ + GABA  (cytosol)
   Genes: 1423771_._3_._peg_._1321

13. rxn05126, EC 1.2.1.-
   H2O + NAD + gamma-glutamyl-gamma-butyraldehyde -> NADH + 2 H+ + gamma-Glutamyl-GABA  (cytosol)
   Genes: 1423771_._3_._peg_._1321

14. N2-succinyl-L-arginine iminohydrolase (decarboxylating), EC 2.6.1.69, 3.5.3.23
   2 H2O + 2 H+ + N2-Succinyl-L-arginine -> CO2 + 2 NH3 + N2-Succinyl-L-ornithine  (cytosol)
   Genes: 1423771_._3_._peg_._577

15. N-acetyl-L-glutamate-5-semialdehyde:NADP+ 5-oxidoreductase (phosphrylating), EC 1.2.1.38
   NADPH + H+ + n-acetylglutamyl-phosphate -> NADP + Phosphate + 2-Acetamido-5-oxopentanoate  (cytosol)
   Genes: 1423771_._3_._peg_._487

16. N2-Acetyl-L-ornithine:2-oxoglutarate aminotransferase, EC 2.6.1.11
   2-Oxoglutarate + N-Acetylornithine <-> L-Glutamate + 2-Acetamido-5-oxopentanoate  (cytosol)
   Genes: 1423771_._3_._peg_._490

17. ATP:L-glutamate 5-phosphotransferase, EC 2.7.2.11
   ATP + L-Glutamate <-> ADP + L-Glutamyl 5-phosphate  (cytosol)
   Genes: 1423771_._3_._peg_._758

18. L-glutamate-5-semialdehyde:NADP+ 5-oxidoreductase (phosphorylating), EC 1.2.1.41
   NADPH + H+ + L-Glutamyl 5-phosphate -> NADP + Phosphate + L-Glutamate5-semialdehyde  (cytosol)
   Genes: 1423771_._3_._peg_._757

19. L-glutamate 5-semialdehyde dehydratase (spontaneous)
   L-Glutamate5-semialdehyde -> H2O + H+ + 1-Pyrroline-5-carboxylate  (cytosol)

20. L-Ornithine:2-oxo-acid aminotransferase, EC 2.6.1.13
   L-Glutamate + L-Glutamate5-semialdehyde -> 2-Oxoglutarate + Ornithine  (cytosol)

21. Acetyl-CoA:L-glutamate N-acetyltransferase, EC 2.3.1.1
   Acetyl-CoA + L-Glutamate -> CoA + H+ + N-Acetyl-L-glutamate  (cytosol)
   Genes: 1423771_._3_._peg_._488

22. Urea-1-carboxylate amidohydrolase, EC 3.5.1.54
   H2O + 3 H+ + Allophanate -> 2 CO2 + 2 NH3  (cytosol)
   Genes: 1423771_._3_._peg_._2007 and 1423771_._3_._peg_._2008

Genes: 1423771_._3_._peg_._758, 1423771_._3_._peg_._488, 1423771_._3_._peg_._1315, 1423771_._3_._peg_._1321, 1423771_._3_._peg_._577, 1423771_._3_._peg_._490, 1423771_._3_._peg_._739, 1423771_._3_._peg_._1311, 1423771_._3_._peg_._1236, 1423771_._3_._peg_._1524, 1423771_._3_._peg_._851, 1423771_._3_._peg_._1523, 1423771_._3_._peg_._757, 1423771_._3_._peg_._487, 1423771_._3_._peg_._2007, 1423771_._3_._peg_._2008, 1423771_._3_._peg_._1954

Subsystem: Arginine and proline metabolism